Tyrosine metabolism in Coprococcus nov ERR2230098
Subsystem of AGORA2 Coprococcus nov ERR2230098, a genome-scale metabolic model of Coprococcus nov ERR2230098, version 2.01. It holds 3 reactions and 6 genes.

1. prephenate dehydrogenase, EC 1.3.1.12
   Nicotinamide adenine dinucleotide + Prephenate → 3-(4-hydroxyphenyl)pyruvate + Carbon dioxide + Nicotinamide adenine dinucleotide - reduced  (cytosol)
   Genes: ERR2230098.contigs.RAST.CDS.2130

2. Tyrosine Transaminase, EC 2.6.1.1, 2.6.1.5, 2.6.1.57, 2.6.1.9
   2-Oxoglutarate + L-tyrosine ⇌ 3-(4-hydroxyphenyl)pyruvate + L-glutamate  (cytosol)
   Genes: (ERR2230098.contigs.RAST.CDS.2530 or ERR2230098.contigs.RAST.CDS.1740 or ERR2230098.contigs.RAST.CDS.902 or ERR2230098.contigs.RAST.CDS.2266) or ERR2230098.contigs.RAST.CDS.1740 or (ERR2230098.contigs.RAST.CDS.1739 and unknown gene)

3. PrephenateNADP+ oxidoreductase(decarboxylating), EC 1.3.1.13
   Nicotinamide adenine dinucleotide phosphate + Prephenate → 3-(4-hydroxyphenyl)pyruvate + Carbon dioxide + Nicotinamide adenine dinucleotide phosphate - reduced  (cytosol)
   Genes: ERR2230098.contigs.RAST.CDS.2130